Two-component system - Corynebacterium glutamicum SCgG1
KEGG pathway cgs02020
Organism: Corynebacterium glutamicum SCgG1 (Prokaryotes > Bacteria > Actinomycetota > Corynebacterium)
The steps and any description are KEGG's general ones. This genome's genes are matched to them by orthology.
Class: Environmental Information Processing > Signal transduction

## Interactions and regulation (reference wiring, genes placed by orthology)
- Key: -> activation, -| inhibition, => induced expression, =| repressed expression, --- binding, -+- dissociation, ..> indirect effect, -/- lost interaction, ... state change.
- Orthophosphate is linked to C624_02380 [senX3] (relation type not given)
- C624_02380 [senX3] -> C624_02385 [regX3] (phosphorylation)
- C624_02385 [regX3] => C624_12050 [ALP]; C624_12640 [pstS]; C624_02380 [senX3]
- C624_05595 [desK] -> C624_05600 [desR] (phosphorylation)
- C624_05290 [mprB] -> C624_05285 [mprA] (phosphorylation)
- C624_05285 [mprA] => C624_05295 [pepD]
- C624_04555 [mtrB] -> C624_04550 [mtrA] (phosphorylation)
- C624_04550 [mtrA] => dnaA
- glnD -> C624_09975 [glnB]
- Oxygen is linked to C624_11705 [fixL] (relation type not given)

## Genes
- C624_12050: hypothetical protein [K01077; EC 3.1.3.1]
- C624_10945: phosphodiesterase/alkaline phosphatase [K01113; EC 3.1.3.1]
- [EC:3.1.3.1]
- C624_02380: hypothetical protein [K07768; EC 2.7.13.3]
- C624_02385: hypothetical protein [K07776]
- C624_12640: hypothetical protein [K02040]
- C624_13810: hypothetical protein [K07793]
- C624_13815: hypothetical protein [K07794]
- C624_13820: hypothetical protein [K07795]
- C624_08615: cytochrome aa3 controlling protein [K02259; EC 1.17.99.9]
- C624_05290: hypothetical protein [K07653; EC 2.7.13.3]
- C624_05285: hypothetical protein [K07669]
- C624_05295: hypothetical protein [K08372; EC 3.4.21.-]
- C624_04555: Signal transduction histidine kinase [K07654; EC 2.7.13.3]
- C624_04550: hypothetical protein [K07670]
- dnaA (C624_00005): chromosomal replication initiation protein [K02313]
- C624_02775: hypothetical protein [K18351; EC 2.7.13.3]
- C624_05230: hypothetical protein [K01644; EC 4.1.3.34]
- C624_14765: malic enzyme [K00027; EC 1.1.1.38]
- narZ (C624_06765): nitrate reductase Z subunit alpha [K00370; EC 1.7.5.1, 1.7.99.-]
- narY (C624_06760): nitrate reductase Z subunit beta [K00371; EC 1.7.5.1, 1.7.99.-]
- C624_06750: Nitrate reductase gamma subunit [K00374; EC 1.7.5.1, 1.7.99.-]
- C624_06755: hypothetical protein [K00373]
- C624_01090: hypothetical protein [K07675; EC 2.7.13.3]
- C624_05595: hypothetical protein [K07778; EC 2.7.13.3]
- C624_05600: hypothetical protein [K07693]
- C624_01890: secretion ATPase [K02283; EC 7.4.2.8]
- C624_01895: hypothetical protein [K12510]
- C624_01900: hypothetical protein [K12511]
- glnD (C624_09970): PII uridylyl-transferase [K00990; EC 2.7.7.59]
- C624_09975: hypothetical protein [K04751]
- C624_10725: glutamine synthetase [K01915; EC 6.3.1.2]
- C624_10790: glutamine synthase [K01915; EC 6.3.1.2]
- C624_11615: acetyl-CoA acetyltransferase [K00626; EC 2.3.1.9]
- C624_15100: acetyl-CoA acetyltransferase [K00626; EC 2.3.1.9]
- C624_12740: Na+/H+-dicarboxylate symporter [K11103]
- C624_00800: TRAP-type C4-dicarboxylate transport system, periplasmic component [K11688]
- C624_11365: hypothetical protein [K11688]
- C624_11770: hypothetical protein [K11688]
- C624_00805: hypothetical protein [K11689]
- C624_11360: hypothetical protein [K11689]
- C624_11775: hypothetical protein [K11689]
- C624_00810: TRAP-type C4-dicarboxylate transport system, large permease component [K11690]
- C624_11250: hypothetical protein [K11690]
- C624_11355: hypothetical protein [K11690]
- C624_11780: hypothetical protein [K11690]
- C624_11705: hypothetical protein [K14986; EC 2.7.13.3]
- C624_01840: hypothetical protein [K10914]
- C624_12200: glutaminase [K01425; EC 3.5.1.2]
- C624_06585: hypothetical protein [K00425; EC 7.1.1.7]
- C624_06580: cytochrome
- terminal: oxidase polypeptide subunit [K00426; EC 7.1.1.7]
- C624_02145: low molecular weight phosphotyrosine protein phosp [K25307; EC 3.1.3.48]
- C624_10845: hypothetical protein [K25307; EC 3.1.3.48]
